Terpenoid backbone biosynthesis in Escherichia coli MP021017 4
Subsystem of AGORA2 Escherichia coli MP021017 4, a genome-scale metabolic model of Escherichia coli MP021017 4, version 2.01. It holds 20 reactions and 17 genes.

- Glyceraldehyde 3-phosphate + H+ + Pyruvate -> CO2 + 1-deoxy-D-xylulose 5-phosphate in the cytosol. 1-deoxy-D-xylulose 5-phosphate synthase (EC 4.1.3.37), encoded by 1116060.3.548.peg. MetaNetX MNXR55306.
- 1-deoxy-D-xylulose 5-phosphate + H+ + NADPH <-> 2-C-methyl-D-erythritol 4-phosphate + NADP+ in the cytosol. 1-deoxy-D-xylulose reductoisomerase, reversible (EC 1.1.1.267), encoded by ECMP0210174_RS01900 or WP_000811923.1. MetaNetX MNXR1818.
- 2-C-methyl-D-erythritol 4-phosphate + CTP + H+ -> 4-(cytidine 5-diphospho)-2-C-methyl-D-erythritol + Diphosphate in the cytosol. 2-C-methyl-D-erythritol 4-phosphate cytidylyltransferase (EC 2.7.7.60), encoded by WP_001383776.1 or ECMP0210174_RS16245. MetaNetX MNXR69431.
- 4-(cytidine 5-diphospho)-2-C-methyl-D-erythritol + ATP -> 2-phospho-4-(cytidine 5-diphospho)-2-C-methyl-D-erythritol + ADP + H+ in the cytosol. 4-(cytidine 5-diphospho)-2-C-methyl-D-erythritol kinase (EC 2.7.1.148), encoded by ECMP0210174_RS07195. MetaNetX MNXR1102.
- 2-phospho-4-(cytidine 5-diphospho)-2-C-methyl-D-erythritol -> 2-C-methyl-D-erythritol 2,4-cyclodiphosphate + CMP in the cytosol. 2-C-methyl-D-erythritol 2,4-cyclodiphosphate synthase (EC 4.6.1.12), encoded by WP_001219242.1 or ECMP0210174_RS16240. MetaNetX MNXR3474.
- 2-C-methyl-D-erythritol 2,4-cyclodiphosphate + NADH -> 1-hydroxy-2-methyl-2-(E)-butenyl 4-diphosphate + H2O + NAD+ in the cytosol. 2C-methyl-D-erythritol 2,4 cyclodiphosphate dehydratase (EC 1.17.7.1), encoded by ECMP0210174_RS14855. MetaNetX MNXR55700.
- 1-hydroxy-2-methyl-2-(E)-butenyl 4-diphosphate + H+ + NADH -> Dimethylallyl diphosphate + H2O + NAD+ in the cytosol. 1-hydroxy-2-methyl-2-(E)-butenyl 4-diphosphate reductase (dmpp) (EC 1.17.1.2), encoded by ECMP0210174_RS01160 or WP_001463123.1. MetaNetX MNXR68731.
- Aspulvinone E + 2 Dimethylallyl diphosphate <-> Aspulvinone H + 2 Diphosphate in the cytosol. Dimethylallyl-diphosphate:aspulvinone-E dimethylallyltransferase, encoded by ECMP0210174_RS23665.
- 1-hydroxy-2-methyl-2-(E)-butenyl 4-diphosphate + H+ + NADPH <-> Dimethylallyl diphosphate + H2O + NADP+ in the cytosol. 4-hydroxy-3-methylbut-2-enyl diphosphate reductase (NADP), reversible (EC 1.17.1.2), encoded by ECMP0210174_RS01160 or WP_001463123.1. MetaNetX MNXR71767.
- Dimethylallyl diphosphate + Leachianone G <-> Diphosphate + Sophoraflavanone G in the cytosol. dimethylallyl-diphosphate:leachianone-G 2-dimethylallyltransferase, encoded by ECMP0210174_RS24325.
- Dimethylallyl diphosphate + Naringenin <-> Flavaprenin + Diphosphate in the cytosol. dimethylallyl-diphosphate:naringenin 8-dimethylallyltransferase, encoded by WP_001411965.1 or ECMP0210174_RS23085.
- 1-hydroxy-2-methyl-2-(E)-butenyl 4-diphosphate + H+ + NADH -> H2O + Isopentenyl diphosphate + NAD+ in the cytosol. 1-hydroxy-2-methyl-2-(E)-butenyl 4-diphosphate reductase (ipdp) (EC 1.17.1.2), encoded by ECMP0210174_RS01160 or WP_001463123.1. MetaNetX MNXR55660.
- 2-trans,6-trans,10-trans-geranylgeranyl diphosphate(3-) + Isopentenyl diphosphate -> all-trans-Pentaprenyl diphosphate + Diphosphate in the cytosol. geranylgeranyltranstransferase (EC 2.5.1.81), encoded by ECMP0210174_RS18815. MetaNetX MNXR71442.
- Isopentenyl diphosphate + all-trans-Pentaprenyl diphosphate -> all-trans-Hexaprenyl diphosphate + Diphosphate in the cytosol. trans-pentaprenyltranstransferase (EC 2.5.1.90), encoded by ECMP0210174_RS18815. MetaNetX MNXR74519.
- all-trans-Hexaprenyl diphosphate + Isopentenyl diphosphate -> all-trans-Heptaprenyl diphosphate + Diphosphate in the cytosol. trans-hexaprenyltranstransferase (EC 2.5.1.30), encoded by ECMP0210174_RS18815. MetaNetX MNXR69238.
- all-trans-Heptaprenyl diphosphate + Isopentenyl diphosphate -> all-trans-Octaprenyl diphosphate + Diphosphate in the cytosol. all-trans-Heptaprenyltransferase (EC 2.5.1.90), encoded by ECMP0210174_RS18815. MetaNetX MNXR74518.
- Farnesyl diphosphate + 4 Isopentenyl diphosphate -> all-trans-Heptaprenyl diphosphate + 4 Diphosphate in the cytosol. prenyl transferase (EC 2.5.1.30), no gene assigned.
- 1-hydroxy-2-methyl-2-(E)-butenyl 4-diphosphate + H+ + NADPH -> H2O + Isopentenyl diphosphate + NADP+ in the cytosol. isopentenyl-diphosphateNAD(P)+ oxidoreductase (EC 1.17.1.2), encoded by ECMP0210174_RS01160 or WP_001463123.1. MetaNetX MNXR57060.
- H2O + O2 + Prenyl-L-cysteine -> L-cysteine + Hydrogen peroxide + Prenal in the cytosol. S-prenyl-L-cysteine:oxygen oxidoreductase, encoded by WP_001412153.1.
- 4-hydroxybenzoate + all-trans-Nonaprenyl diphosphate; solanesyl diphosphate <-> Nonaprenyl-4-hydroxybenzoate + Diphosphate in the cytosol. solanesyl-diphosphate:4-hydroxybenzoate nonaprenyltransferase, encoded by ECMP0210174_RS23665.

Genes: ECMP0210174_RS07195, ECMP0210174_RS23665, ECMP0210174_RS01160, WP_001463123.1, ECMP0210174_RS01900, WP_000811923.1, 1116060.3.548.peg, ECMP0210174_RS18815, ECMP0210174_RS24325, ECMP0210174_RS14855, WP_001219242.1, ECMP0210174_RS16240, WP_001383776.1, ECMP0210174_RS16245, WP_001411965.1, ECMP0210174_RS23085, WP_001412153.1